filtered-Reactions.tbl (DriesClose/Validation-PaRMMoSaHN): D-arabinose degradation I
Organism: an organism or community that the file does not name
3 reactions and 5 genes.

reaction | equation | compartment | EC | gene rule | PMID
rxn00979_c0: glycolaldehyde:NAD+ oxidoreductase | H2O + NAD + Glycolaldehyde <=> 2 H+ + NADH + Glycolate | cytosol | 1.2.1.21 | HFBJIN_04055 or HFBJIN_11770 or HFBJIN_13430 or HFBJIN_25270 | -
rxn01053_c0: (S)-lactaldehyde:NAD+ oxidoreductase | H2O + NAD + L-Lactaldehyde => 2 H+ + NADH + L-Lactate | cytosol | 1.2.1.21 | HFBJIN_04055 or HFBJIN_11770 or HFBJIN_13430 or HFBJIN_25270 | -
rxn02319_c0: ATP:L-fuculose 1-phosphotransferase | ATP + L-Fuculose => H+ + ADP + L-Fuculose1-phosphate | cytosol | 2.7.1.51 | HFBJIN_22690 | -

Genes: HFBJIN_04055, HFBJIN_11770, HFBJIN_13430, HFBJIN_25270, HFBJIN_22690